One subsystem of Path2Models BMID000000140981, a genome-scale metabolic model of Nautilia profundicola (strain ATCC BAA-1463 / DSM 18972 / AmH): 2 reactions and 1 gene.
The model assigns no subsystems; reactions are grouped by the KEGG pathway of their KEGG reaction, so a group may be only a fragment of its pathway. Arrows are two-way because the pipeline did not curate directions.

- H2O + quinolinate(2-) <=> cis,cis-2-amino-3-(3-oxoprop-1-enyl)but-2-enedioate in the intracellular. R04293, no gene assigned.
- H(+) + indole-3-acetonitrile + 2 H2O <=> H(+) + NH4(+) + indole-3-acetate in the intracellular. 3-Indoleacetonitrile aminohydrolase (EC 3.5.5.1), encoded by MetaCyc_GH7N_330_MONOMER.

Subsystem: Tryptophan metabolism